One subsystem of filtered-Reactions.tbl (DriesClose/Validation-PaRMMoSaHN), a genome-scale metabolic model of an organism or community that the file does not name: 5 reactions and 1 gene.

1. Butanoyl-CoA:acetate CoA-transferase, EC 2.8.3.1, 2.8.3.8
   Acetate + Butyryl-CoA ⇌ Acetyl-CoA + Butyrate  (cytosol)
   Genes: NOEMGP_10680

2. Acetoacetyl-CoA:acetate CoA-transferase, EC 2.8.3.1, 2.8.3.8
   Acetoacetyl-CoA + Acetate ⇌ Acetyl-CoA + Acetoacetate  (cytosol)
   Genes: NOEMGP_10680

3. 3-hydroxy-5-oxohexanoyl-CoA:acetate CoA-transferase, EC 2.8.3.1, 2.8.3.8
   H+ + Acetyl-CoA + 3-Hydroxy-5-oxohexanoate ⇌ Acetate + 3-Hydroxy-5-oxohexanoyl-CoA  (cytosol)
   Genes: NOEMGP_10680

4. Acyl-CoA:acetate CoA-transferase, EC 2.8.3.1, 2.8.3.8
   Acetate + Acyl-CoA → H+ + Acetyl-CoA + Alkanate  (cytosol)
   Genes: NOEMGP_10680

5. Acetyl-CoA:hexanoate-CoA transferase, EC 2.8.3.1, 2.8.3.8
   Acetyl-CoA + Hexanoate ⇌ Acetate + Hexanoyl-CoA  (cytosol)
   Genes: NOEMGP_10680

Subsystem: PHLOROGLUCINOL-DEG-PWY